A KEGG organism pathway
Organism: Lentilactobacillus buchneri subsp. silagei CD034 (Prokaryotes > Bacteria > Bacilli > Lentilactobacillus) (part 2 of 2)
Projected from a reference pathway through KEGG orthologs, so not all of it need apply to this organism.

[Further reactions]
* Dimethylallyl diphosphate <=> tRNA containing 6-isopentenyladenosine. Dimethylallyl diphosphate + tRNA adenine <=> Diphosphate + tRNA containing 6-isopentenyladenosine (R01122, EC 2.5.1.75). Catalysed by tRNA dimethylallyltransferase: miaA (LBUCD034_1296).
* Menaquinone <=> Menaquinol. Menaquinone + H+ + NADH <=> Menaquinol + NAD+ (R02964, EC 1.6.5.2). Catalysed by NAD(P)H dehydrogenase (quinone): LBUCD034_0141, LBUCD034_2025.
* Phylloquinol <=> Phylloquinone. Phylloquinone + NADH + H+ <=> Phylloquinol + NAD+ (R03816, EC 1.6.5.2). Catalysed by NAD(P)H dehydrogenase (quinone): LBUCD034_0141, LBUCD034_2025.
* (S)-2-Acetolactate <=> (R)-Acetoin. (S)-2-Acetolactate <=> (R)-Acetoin + CO2 (R02948, EC 4.1.1.5). Catalysed by acetolactate decarboxylase: aldB1 (LBUCD034_0051), aldB2 (LBUCD034_0198).
* Diacetyl <=> (S)-Acetoin. Diacetyl + NADH + H+ <=> (S)-Acetoin + NAD+ (R09078, EC 1.1.1.304). Catalysed by meso-butanediol dehydrogenase / (S,S)-butanediol dehydrogenase / diacetyl reductase: butA (LBUCD034_0468), dar (LBUCD034_2461).
* 2-Oxoglutarate <=> Succinyl-CoA. 2-Oxoglutarate + CoA + NAD+ <=> Succinyl-CoA + CO2 + NADH + H+ (R08549, EC 1.2.1.105). Catalysed by dihydrolipoyl dehydrogenase: pdhD.
* L-Glutamate <=> L-Glutamyl 5-phosphate. ATP + L-Glutamate <=> ADP + L-Glutamyl 5-phosphate (R00239, EC 2.7.2.11). Catalysed by glutamate 5-kinase: proB (LBUCD034_2088).
* L-Glutamate <=> N-Acetyl-L-glutamate. Acetyl-CoA + L-Glutamate <=> CoA + N-Acetyl-L-glutamate (R00259, EC 2.3.1.1). Catalysed by glutamate N-acetyltransferase / amino-acid N-acetyltransferase: argJ (LBUCD034_1853); N-acetylglutamate synthase: LBUCD034_1232.
* N-Acetyl-L-glutamate <=> N-Acetyl-L-glutamate 5-phosphate. ATP + N-Acetyl-L-glutamate <=> ADP + N-Acetyl-L-glutamate 5-phosphate (R02649, EC 2.7.2.8). Catalysed by acetylglutamate kinase: argB (LBUCD034_1852).
* 3-Phospho-D-glycerate <=> 3-Phospho-D-glyceroyl phosphate. ATP + 3-Phospho-D-glycerate <=> ADP + 3-Phospho-D-glyceroyl phosphate (R01512, EC 2.7.2.3). Catalysed by phosphoglycerate kinase: pgk (LBUCD034_1447).
* 3-Phospho-D-glycerate <=> 3-Phosphonooxypyruvate. 3-Phospho-D-glycerate + NAD+ <=> 3-Phosphonooxypyruvate + NADH + H+ (R01513, EC 1.1.1.95). Catalysed by D-3-phosphoglycerate dehydrogenase / 2-oxoglutarate reductase: LBUCD034_0059, LBUCD034_0066, sera1 (LBUCD034_0313), LBUCD034_0654, LBUCD034_0871.
* O-Phospho-L-serine <=> 3-Phosphonooxypyruvate. O-Phospho-L-serine + 2-Oxoglutarate <=> 3-Phosphonooxypyruvate + L-Glutamate (R04173, EC 2.6.1.52). Catalysed by phosphoserine aminotransferase: serC (LBUCD034_0314).
* L-Cystathionine <=> L-Homocysteine. L-Cystathionine + H2O <=> L-Homocysteine + Ammonia + Pyruvate (R01286, EC 4.4.1.13). Catalysed by cysteine-S-conjugate beta-lyase: LBUCD034_2290; cysteine-S-conjugate beta-lyase: patB (LBUCD034_0657).
* 2-Oxo-5-methylthiopentanoic acid <=> Homomethionine. 2-Oxo-5-methylthiopentanoic acid + L-Amino acid <=> Homomethionine + 2-Oxo acid (R08622, EC 2.6.1.-). Catalysed by branched-chain amino acid aminotransferase: ilvE1, ilvE2.
* L-Homocysteine <=> L-Methionine. 5-Methyltetrahydropteroyltri-L-glutamate + L-Homocysteine <=> Tetrahydropteroyltri-L-glutamate + L-Methionine (R04405, EC 2.1.1.14). Catalysed by 5-methyltetrahydropteroyltriglutamate--homocysteine methyltransferase: metE (LBUCD034_0367).
* D-Glycerate <=> 2-Phospho-D-glycerate. D-Glycerate + ATP <=> 2-Phospho-D-glycerate + ADP (R08572, EC 2.7.1.165). Catalysed by glycerate 2-kinase: garK (LBUCD034_2465).
* 2-Phospho-D-glycerate <=> Phosphoenolpyruvate. 2-Phospho-D-glycerate <=> Phosphoenolpyruvate + H2O (R00658, EC 4.2.1.11). Catalysed by enolase 1/2/3: eno (LBUCD034_1445).
* 2-Phospho-D-glycerate <=> 3-Phospho-D-glycerate (R01518, EC 5.4.2.11). Catalysed by 2,3-bisphosphoglycerate-dependent phosphoglycerate mutase: gpmA (LBUCD034_0626), pgm3 (LBUCD034_1534).
* Ammonia <=> Carbamoyl phosphate. ATP + Ammonia + HCO3- <=> ADP + Carbamoyl phosphate + H2O (R00150, EC 2.7.2.2). Catalysed by carbamate kinase: arcc1 (LBUCD034_0097), arcc3 (LBUCD034_0351), arcc5 (LBUCD034_0506).
* Ammonia <=> L-Glutamine. L-Glutamine + H2O <=> L-Glutamate + Ammonia (R00256, EC 3.5.1.2, 6.3.5.5). Catalysed by carbamoyl-phosphate synthase large subunit: carb1, carb3; carbamoyl-phosphate synthase small subunit: cara1, cara3; phosphoribosylformylglycinamidine synthase subunit PurQ / glutaminase: purQ (LBUCD034_0407).
* L-Proline <=> (S)-1-Pyrroline-5-carboxylate. L-Proline + NAD+ <=> (S)-1-Pyrroline-5-carboxylate + NADH + H+ (R01248, EC 1.5.1.2). Catalysed by pyrroline-5-carboxylate reductase: proC (LBUCD034_1555).
* L-Proline <=> (S)-1-Pyrroline-5-carboxylate. L-Proline + NADP+ <=> (S)-1-Pyrroline-5-carboxylate + NADPH + H+ (R01251, EC 1.5.1.2). Catalysed by pyrroline-5-carboxylate reductase: proC.
* ATP + Glycerol <=> ADP + sn-Glycerol 3-phosphate (R00847, EC 2.7.1.30). Catalysed by glycerol kinase: glpk1 (LBUCD034_0556), glpk3 (LBUCD034_1197).
* Links Glycerol and Glycerone. Glycerol + NAD+ <=> Glycerone + NADH + H+ (R01034, EC 1.1.1.6). Catalysed by glycerol dehydrogenase: gldA (LBUCD034_2299).
* Phosphatidate <=> CDP-diacylglycerol. CTP + Phosphatidate <=> Diphosphate + CDP-diacylglycerol (R01799, EC 2.7.7.41). Catalysed by phosphatidate cytidylyltransferase: cdsA (LBUCD034_1112).
* Phosphatidate <=> 1-Acyl-sn-glycerol 3-phosphate. Phosphatidate + CoA <=> 1-Acyl-sn-glycerol 3-phosphate + Acyl-CoA (R02241, EC 2.3.1.51). Catalysed by 1-acyl-sn-glycerol-3-phosphate acyltransferase: plsC (LBUCD034_1101).
* 1,2-Diacyl-sn-glycerol <=> Phosphatidate. ATP + 1,2-Diacyl-sn-glycerol <=> ADP + Phosphatidate (R02240, EC 2.7.1.107). Catalysed by diacylglycerol kinase (ATP): dgka7 (LBUCD034_1752).
* L-Glutamate 5-semialdehyde <=> L-Glutamyl 5-phosphate. L-Glutamate 5-semialdehyde + Orthophosphate + NADP+ <=> L-Glutamyl 5-phosphate + NADPH + H+ (R03313, EC 1.2.1.41). Catalysed by glutamate-5-semialdehyde dehydrogenase: proA (LBUCD034_2089).
* N-Acetyl-L-glutamate 5-semialdehyde <=> N-Acetyl-L-glutamate 5-phosphate. N-Acetyl-L-glutamate 5-semialdehyde + Orthophosphate + NADP+ <=> N-Acetyl-L-glutamate 5-phosphate + NADPH + H+ (R03443, EC 1.2.1.38). Catalysed by N-acetyl-gamma-glutamyl-phosphate reductase: argC (LBUCD034_1854).
* sn-Glycerol 3-phosphate <=> Glycerone phosphate. sn-Glycerol 3-phosphate + NAD+ <=> Glycerone phosphate + NADH + H+ (R00842, EC 1.1.1.94). Catalysed by glycerol-3-phosphate dehydrogenase (NAD(P)+): gpsA (LBUCD034_1462).
* sn-Glycerol 3-phosphate <=> Glycerone phosphate. sn-Glycerol 3-phosphate + NADP+ <=> Glycerone phosphate + NADPH + H+ (R00844, EC 1.1.1.94). Catalysed by glycerol-3-phosphate dehydrogenase (NAD(P)+): gpsA.
* sn-Glycerol 3-phosphate <=> 1-Acyl-sn-glycerol 3-phosphate. Acyl phosphate + sn-Glycerol 3-phosphate <=> 1-Acyl-sn-glycerol 3-phosphate + Orthophosphate (R12241, EC 2.3.1.275). Catalysed by acyl phosphate:glycerol-3-phosphate acyltransferase: LBUCD034_1242.
* D-Ribulose 5-phosphate <=> D-Xylulose 5-phosphate (R01529, EC 5.1.3.1). Catalysed by ribulose-phosphate 3-epimerase: rpe (LBUCD034_1264).
* 2-Polyprenyl-6-methoxy-1,4-benzoquinone <=> 2-Polyprenyl-3-methyl-6-methoxy-1,4-benzoquinone. 2-Polyprenyl-6-methoxy-1,4-benzoquinone + S-Adenosyl-L-methionine <=> 2-Polyprenyl-3-methyl-6-methoxy-1,4-benzoquinone + S-Adenosyl-L-homocysteine (R08774). Catalysed by demethylmenaquinone methyltransferase / 2-methoxy-6-polyprenyl-1,4-benzoquinol methylase: ubiE.
* D-Glyceraldehyde 3-phosphate <=> Glycerone phosphate (R01015, EC 5.3.1.1). Catalysed by triosephosphate isomerase (TIM): tpiA (LBUCD034_1446).
* D-Glyceraldehyde 3-phosphate <=> 3-Phospho-D-glyceroyl phosphate. D-Glyceraldehyde 3-phosphate + Orthophosphate + NAD+ <=> 3-Phospho-D-glyceroyl phosphate + NADH + H+ (R01061, EC 1.2.1.12). Catalysed by glyceraldehyde 3-phosphate dehydrogenase (phosphorylating): gapA1 (LBUCD034_1448), gapA2 (LBUCD034_2181).
* D-Ribose 5-phosphate <=> 5-Phospho-alpha-D-ribose 1-diphosphate. ATP + D-Ribose 5-phosphate <=> AMP + 5-Phospho-alpha-D-ribose 1-diphosphate (R01049, EC 2.7.6.1). Catalysed by ribose-phosphate pyrophosphokinase: prs (LBUCD034_0769), prsa3 (LBUCD034_1652).
* D-Ribose 5-phosphate <=> D-Ribulose 5-phosphate (R01056, EC 5.3.1.6). Catalysed by ribose 5-phosphate isomerase A: rpiA (LBUCD034_1532).
* L-2-Aminoadipate <=> 2-Oxoadipate. L-2-Aminoadipate + 2-Oxoglutarate <=> 2-Oxoadipate + L-Glutamate (R01939, EC 2.6.1.39). Catalysed by 2-aminoadipate transaminase: LBUCD034_2397.
* 2-Oxoadipate <=> Glutaryl-CoA. 2-Oxoadipate + CoA + NAD+ <=> Glutaryl-CoA + CO2 + NADH + H+ (R01933, EC 1.2.1.-). Catalysed by dihydrolipoyl dehydrogenase: pdhD.
* Indole <=> L-Tryptophan. L-Serine + Indole <=> L-Tryptophan + H2O (R00674, EC 4.2.1.20). Catalysed by tryptophan synthase alpha chain: trpA; tryptophan synthase beta chain: trpB.
* 2,3,4,5-Tetrahydrodipicolinate <=> N-Acetyl-L-2-amino-6-oxopimelate. 2,3,4,5-Tetrahydrodipicolinate + Acetyl-CoA + H2O <=> N-Acetyl-L-2-amino-6-oxopimelate + CoA (R04364, EC 2.3.1.89). Catalysed by tetrahydrodipicolinate N-acetyltransferase: dapD (LBUCD034_2076).
* L-Arginine <=> L-Citrulline. L-Arginine + H2O <=> L-Citrulline + Ammonia (R00552, EC 3.5.3.6). Catalysed by arginine deiminase: arcA (LBUCD034_0504).
* Agmatine <=> N-Carbamoylputrescine. Agmatine + H2O <=> N-Carbamoylputrescine + Ammonia (R01416, EC 3.5.3.12). Catalysed by agmatine deiminase: aguA1 (LBUCD034_0350), aguA2 (LBUCD034_0352).
* Prephenate <=> 3-(4-Hydroxyphenyl)pyruvate. Prephenate + NAD+ <=> 3-(4-Hydroxyphenyl)pyruvate + CO2 + NADH + H+ (R01728, EC 1.3.1.12). Catalysed by prephenate dehydrogenase: tyrA (LBUCD034_0284).
* (S)-Malate <=> Fumarate. (S)-Malate <=> Fumarate + H2O (R01082, EC 4.2.1.2). Catalysed by fumarate hydratase, class II: fumC (LBUCD034_2369).
* D-Glucose 1-phosphate <=> alpha-D-Glucose 6-phosphate (R00959, EC 5.4.2.2). Catalysed by phosphoglucomutase: pgmA (LBUCD034_2171).
* alpha-D-Glucose 6-phosphate <=> beta-D-Glucose 6-phosphate (R02739, EC 5.3.1.9). Catalysed by glucose-6-phosphate isomerase: pgi (LBUCD034_2341), pgi (LBUCD034_p0046).
* beta-D-Glucose 6-phosphate <=> D-Glucono-1,5-lactone 6-phosphate. beta-D-Glucose 6-phosphate + NADP+ <=> D-Glucono-1,5-lactone 6-phosphate + NADPH + H+ (R02736, EC 1.1.1.363, 1.1.1.49). Catalysed by glucose-6-phosphate 1-dehydrogenase: gpd (LBUCD034_2257).
* D-Glucono-1,5-lactone 6-phosphate <=> 6-Phospho-D-gluconate. D-Glucono-1,5-lactone 6-phosphate + H2O <=> 6-Phospho-D-gluconate (R02035, EC 3.1.1.31). Catalysed by 6-phosphogluconolactonase: LBUCD034_0055, LBUCD034_2084.
* 6-Phospho-D-gluconate <=> D-Ribulose 5-phosphate. 6-Phospho-D-gluconate + NADP+ <=> D-Ribulose 5-phosphate + CO2 + NADPH + H+ (R01528, EC 1.1.1.44). Catalysed by 6-phosphogluconate dehydrogenase: pgd (LBUCD034_2216), gnd (LBUCD034_2259).
* 6-Phospho-D-gluconate <=> D-Ribulose 5-phosphate. 6-Phospho-D-gluconate + NAD+ <=> D-Ribulose 5-phosphate + CO2 + NADH + H+ (R10221, EC 1.1.1.343). Catalysed by 6-phosphogluconate dehydrogenase: pgd, gnd.
* beta-D-Glucose 6-phosphate <=> D-Glucono-1,5-lactone 6-phosphate. beta-D-Glucose 6-phosphate + NAD+ <=> D-Glucono-1,5-lactone 6-phosphate + NADH + H+ (R10907, EC 1.1.1.363). Catalysed by glucose-6-phosphate 1-dehydrogenase: gpd.
* alpha-D-Glucose 6-phosphate <=> beta-D-Fructose 6-phosphate (R02740, EC 5.3.1.9). Catalysed by glucose-6-phosphate isomerase: pgi.
* alpha-D-Glucose 6-phosphate <=> D-Fructose 6-phosphate (R13199, EC 5.3.1.9). Catalysed by glucose-6-phosphate isomerase: pgi.
* D-Glucose 1-phosphate <=> D-Glucose 6-phosphate (R08639, EC 5.4.2.2). Catalysed by phosphoglucomutase: pgmA.
* D-Glucose 6-phosphate <=> D-Glucose. ATP + D-Glucose <=> ADP + D-Glucose 6-phosphate (R00299, EC 2.7.1.2). Catalysed by glucokinase: glcK (LBUCD034_1300), LBUCD034_2113.
* D-Gluconic acid <=> 6-Phospho-D-gluconate. ATP + D-Gluconic acid <=> ADP + 6-Phospho-D-gluconate (R01737, EC 2.7.1.12). Catalysed by gluconokinase: gntk1 (LBUCD034_1725), gntk3 (LBUCD034_2205).
* D-Glucose 6-phosphate <=> D-Fructose 6-phosphate (R00771, EC 5.3.1.9). Catalysed by glucose-6-phosphate isomerase: pgi.
* 1D-myo-Inositol 3-phosphate <=> myo-Inositol. 1D-myo-Inositol 3-phosphate + H2O <=> myo-Inositol + Orthophosphate (R01187, EC 3.1.3.25). Catalysed by myo-inositol-1(or 4)-monophosphatase: suhB (LBUCD034_0786).
* alpha,alpha-Trehalose <=> D-Glucose. alpha,alpha-Trehalose + Orthophosphate <=> D-Glucose + beta-D-Glucose 1-phosphate (R02727, EC 2.4.1.64). Catalysed by alpha,alpha-trehalose phosphorylase: mapA (LBUCD034_0501).
* L-Homoserine <=> O-Succinyl-L-homoserine. Succinyl-CoA + L-Homoserine <=> CoA + O-Succinyl-L-homoserine (R01777, EC 2.3.1.46). Catalysed by homoserine O-succinyltransferase/O-acetyltransferase: metA (LBUCD034_1858).
* O-Succinyl-L-homoserine <=> Succinate + L-Cystathionine. O-Succinyl-L-homoserine + L-Cysteine <=> L-Cystathionine + Succinate (R03260, EC 2.5.1.48). Catalysed by cystathionine gamma-synthase: metB (LBUCD034_0676).
* Penicillin <=> 6-Aminopenicillanate. Penicillin + H2O <=> Carboxylate + 6-Aminopenicillanate (R02170, EC 3.5.1.11). Catalysed by penicillin V amidase: bsh (LBUCD034_0261), LBUCD034_2047.
* Fe-coproporphyrin III <=> Coproporphyrin III. Fe-coproporphyrin III + 2 H+ <=> Coproporphyrin III + Fe2+ (R11329, EC 4.99.1.9). Catalysed by protoporphyrin/coproporphyrin ferrochelatase: hemH.
* AMP <=> ADP. ATP + AMP <=> 2 ADP (R00127, EC 2.7.4.3). Catalysed by adenylate kinase: adk (LBUCD034_1778).
* IMP <=> 1-(5'-Phosphoribosyl)-5-formamido-4-imidazolecarboxamide. IMP + H2O <=> 1-(5'-Phosphoribosyl)-5-formamido-4-imidazolecarboxamide (R01127, EC 3.5.4.10). Catalysed by phosphoribosylaminoimidazolecarboxamide formyltransferase / IMP cyclohydrolase: purH (LBUCD034_0412).
* IMP <=> Xanthosine 5'-phosphate. IMP + NAD+ + H2O <=> Xanthosine 5'-phosphate + NADH + H+ (R01130, EC 1.1.1.205). Catalysed by IMP dehydrogenase: guaB (LBUCD034_0612).
* Xanthosine 5'-phosphate <=> Xanthine. Xanthosine 5'-phosphate + Diphosphate <=> Xanthine + 5-Phospho-alpha-D-ribose 1-diphosphate (R02142, EC 2.4.2.22, 2.4.2.8). Catalysed by hypoxanthine phosphoribosyltransferase: hpt (LBUCD034_1621); xanthine phosphoribosyltransferase: xpt (LBUCD034_1761).
* Xanthosine <=> Xanthine. Xanthosine + Orthophosphate <=> Xanthine + alpha-D-Ribose 1-phosphate (R02297, EC 2.4.2.1). Catalysed by purine-nucleoside phosphorylase: deoD (LBUCD034_1744).
* L-Asparagine <=> L-Aspartate. L-Asparagine + H2O <=> L-Aspartate + Ammonia (R00485, EC 3.5.1.1). Catalysed by L-asparaginase: LBUCD034_2058.
* L-Asparagine <=> L-Aspartate. ATP + L-Aspartate + L-Glutamine + H2O <=> AMP + Diphosphate + L-Asparagine + L-Glutamate (R00578, EC 6.3.5.4). Catalysed by asparagine synthase (glutamine-hydrolysing): asnB (LBUCD034_1365).
* (S)-Lactate <=> Pyruvate. (S)-Lactate + NAD+ <=> Pyruvate + NADH + H+ (R00703, EC 1.1.1.27). Catalysed by L-lactate dehydrogenase: hic1 (LBUCD034_0318), hic2 (LBUCD034_0320), ldhL (LBUCD034_1629).
* Ethanol <=> Acetaldehyde. Ethanol + NAD+ <=> Acetaldehyde + NADH + H+ (R00754, EC 1.1.1.1). Catalysed by acetaldehyde dehydrogenase / alcohol dehydrogenase: adhE (LBUCD034_2244); alcohol dehydrogenase, propanol-preferring: adhA (LBUCD034_1321), adh2 (LBUCD034_1453).
* 5-Phosphoribosylamine <=> 5-Phospho-alpha-D-ribose 1-diphosphate. 5-Phosphoribosylamine + Diphosphate + L-Glutamate <=> L-Glutamine + 5-Phospho-alpha-D-ribose 1-diphosphate + H2O (R01072, EC 2.4.2.14). Catalysed by amidophosphoribosyltransferase: purF (LBUCD034_0409).
* L-Leucine <=> 4-Methyl-2-oxopentanoate. L-Leucine + 2-Oxoglutarate <=> 4-Methyl-2-oxopentanoate + L-Glutamate (R01090, EC 2.6.1.42). Catalysed by branched-chain amino acid aminotransferase: ilvE1, ilvE2.
* alpha-D-Glucose <=> beta-D-Glucose (R01602, EC 5.1.3.3). Catalysed by aldose 1-epimerase: aep1 (LBUCD034_2202).
* beta-D-Glucose <=> beta-D-Glucose 6-phosphate. ATP + beta-D-Glucose <=> ADP + beta-D-Glucose 6-phosphate (R01600, EC 2.7.1.2). Catalysed by glucokinase: glcK, LBUCD034_2113.
* Apo-[acyl-carrier protein] <=> Acyl-carrier protein. CoA + Apo-[acyl-carrier protein] <=> Adenosine 3',5'-bisphosphate + Acyl-carrier protein (R01625, EC 2.7.8.7). Catalysed by holo-[acyl-carrier protein] synthase: acpS (LBUCD034_1634).
* alpha-D-Glucose <=> alpha-D-Glucose 6-phosphate. ATP + alpha-D-Glucose <=> ADP + alpha-D-Glucose 6-phosphate (R01786, EC 2.7.1.2). Catalysed by glucokinase: glcK, LBUCD034_2113.
* N-Acetylornithine <=> N-Acetyl-L-glutamate 5-semialdehyde. N-Acetylornithine + 2-Oxoglutarate <=> N-Acetyl-L-glutamate 5-semialdehyde + L-Glutamate (R02283, EC 2.6.1.11). Catalysed by acetylornithine/N-succinyldiaminopimelate aminotransferase: argD (LBUCD034_1851).
* Bilirubin beta-diglucuronide <=> D-Urobilinogen. Bilirubin beta-diglucuronide + 2 H2O + 3 Reduced acceptor <=> D-Urobilinogen + 2 D-Glucuronate + 3 Acceptor (R04979, EC 3.2.1.31). Catalysed by beta-glucuronidase: uida1 (LBUCD034_0248), uida3 (LBUCD034_1934).
* Prunasin <=> Mandelonitrile. Prunasin + H2O <=> Mandelonitrile + D-Glucose (R02558, EC 3.2.1.21). Catalysed by beta-glucosidase: LBUCD034_2020.
* N6-Acetyl-LL-2,6-diaminoheptanedioate <=> LL-2,6-Diaminoheptanedioate. N6-Acetyl-LL-2,6-diaminoheptanedioate + H2O <=> Acetate + LL-2,6-Diaminoheptanedioate (R02733, EC 3.5.1.47). Catalysed by N-acetyldiaminopimelate deacetylase: dape7 (LBUCD034_2075).
* (R,R)-Butane-2,3-diol <=> (R)-Acetoin. (R,R)-Butane-2,3-diol + NAD+ <=> (R)-Acetoin + NADH + H+ (R02946, EC 1.1.1.4). Catalysed by (R,R)-butanediol dehydrogenase / meso-butanediol dehydrogenase / diacetyl reductase: LBUCD034_2098; meso-butanediol dehydrogenase / (S,S)-butanediol dehydrogenase / diacetyl reductase: butA, dar.
* Prunasin <=> Amygdalin. Prunasin + D-Glucose <=> Amygdalin + H2O (R02985, EC 3.2.1.21). Catalysed by beta-glucosidase: LBUCD034_2020.
* (S,S)-Butane-2,3-diol <=> (S)-Acetoin. (S,S)-Butane-2,3-diol + NAD+ <=> (S)-Acetoin + NADH + H+ (R03707, EC 1.1.1.76). Catalysed by meso-butanediol dehydrogenase / (S,S)-butanediol dehydrogenase / diacetyl reductase: butA, dar.
* 5-Phosphoribosylamine <=> 5'-Phosphoribosylglycinamide. ATP + 5-Phosphoribosylamine + Glycine <=> ADP + Orthophosphate + 5'-Phosphoribosylglycinamide (R04144, EC 6.3.4.13). Catalysed by phosphoribosylamine---glycine ligase: purD (LBUCD034_0413).
* 5'-Phosphoribosylglycinamide <=> 5'-Phosphoribosyl-N-formylglycinamide. 10-Formyltetrahydrofolate + 5'-Phosphoribosylglycinamide <=> Tetrahydrofolate + 5'-Phosphoribosyl-N-formylglycinamide (R04325, EC 2.1.2.2). Catalysed by phosphoribosylglycinamide formyltransferase 1: purN (LBUCD034_0411).
* 5'-Phosphoribosyl-N-formylglycinamide <=> 2-(Formamido)-N1-(5'-phosphoribosyl)acetamidine. ATP + 5'-Phosphoribosyl-N-formylglycinamide + L-Glutamine + H2O <=> ADP + Orthophosphate + 2-(Formamido)-N1-(5'-phosphoribosyl)acetamidine + L-Glutamate (R04463, EC 6.3.5.3). Catalysed by phosphoribosylformylglycinamidine synthase subunit PurS: purS (LBUCD034_0406); phosphoribosylformylglycinamidine synthase subunit PurQ / glutaminase: purQ; phosphoribosylformylglycinamidine synthase subunit PurL: purL (LBUCD034_0408).
* 2-(Formamido)-N1-(5'-phosphoribosyl)acetamidine <=> Aminoimidazole ribotide. ATP + 2-(Formamido)-N1-(5'-phosphoribosyl)acetamidine <=> ADP + Orthophosphate + Aminoimidazole ribotide (R04208, EC 6.3.3.1). Catalysed by phosphoribosylformylglycinamidine cyclo-ligase: purM (LBUCD034_0410).
* Aminoimidazole ribotide <=> 5-Carboxyamino-1-(5-phospho-D-ribosyl)imidazole. ATP + Aminoimidazole ribotide + HCO3- <=> ADP + Orthophosphate + 5-Carboxyamino-1-(5-phospho-D-ribosyl)imidazole (R07404, EC 6.3.4.18). Catalysed by 5-(carboxyamino)imidazole ribonucleotide synthase: purk1 (LBUCD034_0404), purk3 (LBUCD034_1760).
* 5-Carboxyamino-1-(5-phospho-D-ribosyl)imidazole <=> 1-(5-Phospho-D-ribosyl)-5-amino-4-imidazolecarboxylate (R07405, EC 5.4.99.18). Catalysed by 5-(carboxyamino)imidazole ribonucleotide mutase: purE (LBUCD034_0403).
* 1-(5-Phospho-D-ribosyl)-5-amino-4-imidazolecarboxylate <=> 1-(5'-Phosphoribosyl)-5-amino-4-(N-succinocarboxamide)-imidazole. ATP + 1-(5-Phospho-D-ribosyl)-5-amino-4-imidazolecarboxylate + L-Aspartate <=> ADP + Orthophosphate + 1-(5'-Phosphoribosyl)-5-amino-4-(N-succinocarboxamide)-imidazole (R04591, EC 6.3.2.6). Catalysed by phosphoribosylaminoimidazole-succinocarboxamide synthase: purC (LBUCD034_0405).
* 1-(5'-Phosphoribosyl)-5-amino-4-(N-succinocarboxamide)-imidazole <=> 1-(5'-Phosphoribosyl)-5-amino-4-imidazolecarboxamide. 1-(5'-Phosphoribosyl)-5-amino-4-(N-succinocarboxamide)-imidazole <=> Fumarate + 1-(5'-Phosphoribosyl)-5-amino-4-imidazolecarboxamide (R04559, EC 4.3.2.2). Catalysed by adenylosuccinate lyase: purb3 (LBUCD034_0547).
* 1-(5'-Phosphoribosyl)-5-amino-4-imidazolecarboxamide <=> 1-(5'-Phosphoribosyl)-5-formamido-4-imidazolecarboxamide. 10-Formyltetrahydrofolate + 1-(5'-Phosphoribosyl)-5-amino-4-imidazolecarboxamide <=> Tetrahydrofolate + 1-(5'-Phosphoribosyl)-5-formamido-4-imidazolecarboxamide (R04560, EC 2.1.2.3). Catalysed by phosphoribosylaminoimidazolecarboxamide formyltransferase / IMP cyclohydrolase: purH.
* N6-Acetyl-LL-2,6-diaminoheptanedioate <=> N-Acetyl-L-2-amino-6-oxopimelate. N6-Acetyl-LL-2,6-diaminoheptanedioate + 2-Oxoglutarate <=> N-Acetyl-L-2-amino-6-oxopimelate + L-Glutamate (R04467, EC 2.6.1.-). Catalysed by aminotransferase: arat1 (LBUCD034_0209), arat5 (LBUCD034_0325), dapC (LBUCD034_2072).
* 2-Octaprenyl-6-methoxy-1,4-benzoquinone <=> 2-Octaprenyl-3-methyl-6-methoxy-1,4-benzoquinone. 2-Octaprenyl-6-methoxy-1,4-benzoquinone + S-Adenosyl-L-methionine <=> 2-Octaprenyl-3-methyl-6-methoxy-1,4-benzoquinone + S-Adenosyl-L-homocysteine (R04990). Catalysed by demethylmenaquinone methyltransferase / 2-methoxy-6-polyprenyl-1,4-benzoquinol methylase: ubiE.
* meso-2,3-Butanediol <=> (S)-Acetoin. meso-2,3-Butanediol + NAD+ <=> (S)-Acetoin + NADH + H+ (R10504, EC 1.1.1.-). Catalysed by (R,R)-butanediol dehydrogenase / meso-butanediol dehydrogenase / diacetyl reductase: LBUCD034_2098.
* meso-2,3-Butanediol <=> (R)-Acetoin. meso-2,3-Butanediol + NAD+ <=> (R)-Acetoin + NADH + H+ (R10505, EC 1.1.1.-). Catalysed by meso-butanediol dehydrogenase / (S,S)-butanediol dehydrogenase / diacetyl reductase: butA, dar.
* UDP-glucose <=> D-Glucose 1-phosphate. UTP + D-Glucose 1-phosphate <=> Diphosphate + UDP-glucose (R00289, EC 2.7.7.9). Catalysed by UTP--glucose-1-phosphate uridylyltransferase: galU (LBUCD034_1461), galU (LBUCD034_p0019).
* D-Fructose <=> D-Fructose 6-phosphate. ATP + D-Fructose <=> ADP + D-Fructose 6-phosphate (R00760, EC 2.7.1.4). Catalysed by fructokinase: scrK1 (LBUCD034_2337), scrK2 (LBUCD034_p0050).
* Sucrose <=> D-Fructose. Sucrose + H2O <=> D-Fructose + D-Glucose (R00801, EC 3.2.1.20). Catalysed by alpha-glucosidase: malz1 (LBUCD034_0041), malz3 (LBUCD034_1941).
* Enzyme N6-(dihydrolipoyl)lysine + NAD+ <=> Enzyme N6-(lipoyl)lysine + NADH + H+ (R07618, EC 1.8.1.4). Catalysed by dihydrolipoyl dehydrogenase: pdhD.

[Other genes on the map]
* ppdK (LBUCD034_1976): pyruvate,orthophosphate dikinase [K01006; EC 2.7.9.1]
* plsX (LBUCD034_1258): glycerol-3-phosphate acyltransferase PlsX [K03621; EC 2.3.1.274]

The pathway described above: Biosynthesis of secondary metabolites - Lentilactobacillus buchneri subsp. silagei CD034
KEGG pathway lbn01110

[Modules complete in this genome]
* Tryptophan biosynthesis, chorismate => tryptophan (M00023)
* Riboflavin biosynthesis, plants and bacteria, GTP => riboflavin/FMN/FAD (M00125)
* C10-C20 isoprenoid biosynthesis, bacteria (M00364)
* Histidine biosynthesis, PRPP => histidine (M00026)
* Threonine biosynthesis, aspartate => homoserine => threonine (M00018)
